Glycolysis/gluconeogenesis in Thermus scotoductus DSM 8553
Subsystem of AGORA2 Thermus scotoductus DSM 8553, a genome-scale metabolic model of Thermus scotoductus DSM 8553, version 2.01. It holds 22 reactions and 24 genes.

reaction | equation | compartment | EC | gene rule | PMID
Acetyl Coenzyme A Synthetase | Acetate + ATP + CoA → Acetyl-CoA + AMP + Diphosphate | cytosol | 6.2.1.1 | acs [F604_RS0100710] or F604_RS0100705 or F604_RS0100700 | -
pyruvate dehydrogenase (dihydrolipoamide) reversible | S-Acetyldihydrolipoamide + CoA ⇌ Acetyl-CoA + dihydrolipoamide | cytosol | 2.3.1.12 | F604_RS0103155 or F604_RS0104440 | -
pyruvate dehydrogenase (dihydrolipoamide dehydrogenase) | dihydrolipoamide + NAD+ → H+ + lipoamide + NADH | cytosol | 1.8.1.4 | lpdA [F604_RS0103385] or lpdA [F604_RS0109945] | -
alcohol dehydrogenase (ethanol) | Ethanol + NAD+ ⇌ Acetaldehyde + H+ + NADH | cytosol | 1.1.1.1, 1.1.1.71 | adhP [F604_RS0110385] or F604_RS0102595 | -
Enolase | D-Glycerate 2-phosphate ⇌ H2O + Phosphoenolpyruvate | cytosol | 4.2.1.11 | eno [F604_RS0105465] | -
Pyruvate Kinase | ADP + H+ + Phosphoenolpyruvate → ATP + Pyruvate | cytosol | 2.7.1.40 | pyk [F604_RS0105460] | -
L-Lactate Dehydrogenase | L-lactate + NAD+ ⇌ H+ + NADH + Pyruvate | cytosol | 1.1.1.27 | F604_RS0104065 | -
glucose-1-phosphate adenylyltransferase | ATP + D-Glucose 1-phosphate + H+ → ADP alpha-D-glucoside(2-) + Diphosphate | cytosol | 2.7.7.27 | glgC [F604_RS0108730] and unknown gene | -
Hexokinase (D-Glucose:ATP) | ATP + D-glucose → ADP + D-Glucose 6-phosphate + H+ | cytosol | 2.7.1.1, 2.7.1.2 | - | -
alpha-D-Glucose 6-phosphate ketol-isomerase | D-Glucose 6-phosphate ⇌ beta-D-glucose 6-phosphate | cytosol | 5.3.1.9 | pgi [F604_RS0104560] | -
beta-D-Glucose 6-phosphate ketol-isomerase | beta-D-glucose 6-phosphate ⇌ D-Fructose 6-phosphate | cytosol | 5.3.1.9 | pgi [F604_RS0104560] | -
Phosphofructokinase | ATP + D-Fructose 6-phosphate → ADP + D-Fructose 1,6-bisphosphate + H+ | cytosol | 2.7.1.11 | pfkA [F604_RS0105535] | -
Fructose-Bisphosphate Aldolase | D-Fructose 1,6-bisphosphate ⇌ Dihydroxyacetone phosphate + Glyceraldehyde 3-phosphate | cytosol | 4.1.2.13 | fba [F604_RS0102685] | -
Triose-Phosphate Isomerase | Dihydroxyacetone phosphate ⇌ Glyceraldehyde 3-phosphate | cytosol | 5.3.1.1 | tpiA [F604_RS0101725] | -
Glyceraldehyde-3-Phosphate Dehydrogenase | Glyceraldehyde 3-phosphate + NAD+ + phosphate ⇌ 3-Phospho-D-glyceroyl phosphate + H+ + NADH | cytosol | 1.2.1.12, 1.2.1.59 | gap [F604_RS0101715] | -
Acylphosphatase | 3-Phospho-D-glyceroyl phosphate + H2O → 3-Phospho-D-glycerate + H+ + phosphate | cytosol | 3.6.1.7 | F604_RS0109225 | -
Phosphoglycerate Kinase | 3-Phospho-D-glycerate + ATP ⇌ 3-Phospho-D-glyceroyl phosphate + ADP | cytosol | 2.7.2.3 | F604_RS0102535 or F604_RS0101720 | -
Phosphoglycerate Mutase | D-Glycerate 2-phosphate ⇌ 3-Phospho-D-glycerate | cytosol | 5.4.2.1, 5.4.2.11, 5.4.2.12 | F604_RS0106750 | -
Fructose-Bisphosphatase | D-Fructose 1,6-bisphosphate + H2O → D-Fructose 6-phosphate + phosphate | cytosol | 3.1.3.11 | glpX [F604_RS0107325] or fbp [F604_RS0106415] | -
Glucose-6-Phosphate Isomerase | D-Glucose 6-phosphate ⇌ D-Fructose 6-phosphate | cytosol | 5.3.1.9 | pgi [F604_RS0104560] | -
Phosphoglucomutase | D-Glucose 1-phosphate ⇌ D-Glucose 6-phosphate | cytosol | 5.4.2.2, 5.4.2.5, 5.4.2.8 | pgm [F604_RS11900] | -
Phosphofructokinase | ATP + D-Tagatose 6-phosphate → ADP + H+ + D-Tagatose 1,6-biphosphate | cytosol | 2.7.1.11 | pfkA [F604_RS0105535] | -

Genes: acs, F604_RS0100705, F604_RS0100700, F604_RS0109225, adhP, F604_RS0102595, eno, fba, glpX, fbp, pgi, gap, glgC, F604_RS0104065, F604_RS0103155, F604_RS0104440, lpdA, pfkA, F604_RS0102535, F604_RS0101720, F604_RS0106750, pgm, pyk, tpiA